One subsystem of AGORA2 Staphylococcus capitis CR0101, a genome-scale metabolic model of Staphylococcus capitis CR0101, version 2.01: 11 reactions and 13 genes.

- N6-(1,2-Dicarboxyethyl)-AMP <=> AMP + Fumarate in the cytosol. adenylsuccinate lyase (EC 4.3.2.2), encoded by g.209242.CDS.255 or g.209242.CDS.255. Rhea 16856; KEGG R01083; MetaNetX MNXR95493.
- (S)-2-[5-Amino-1-(5-phospho-D-ribosyl)imidazole-4-carboxamido]succinate <=> 5-Amino-1-(5-Phospho-D-ribosyl)imidazole-4-carboxamide + Fumarate in the cytosol. adenylosuccinate lyase (EC 4.3.2.2), encoded by g.209242.CDS.255 or g.209242.CDS.255. MetaNetX MNXR95494.
- 10-Formyltetrahydrofolate + 5-Amino-1-(5-Phospho-D-ribosyl)imidazole-4-carboxamide <=> 5-Formamido-1-(5-phospho-D-ribosyl)imidazole-4-carboxamide + 5,6,7,8-Tetrahydrofolate in the cytosol. Phosphoribosylaminoimidazolecarboxamide Formyltransferase (EC 2.1.2.3), encoded by g.209242.CDS.624 and g.209242.CDS.624. Rhea 22195; KEGG R04560; MetaNetX MNXR95639.
- Water + IMP <=> 5-Formamido-1-(5-phospho-D-ribosyl)imidazole-4-carboxamide in the cytosol. IMP Cyclohydrolase (EC 2.1.2.3, 3.5.4.10), encoded by g.209242.CDS.624 and g.209242.CDS.624. Rhea 18448; KEGG R01127; MetaNetX MNXR100783.
- L-glutamine + Water + 5-Phospho-alpha-D-ribose 1-diphosphate => L-glutamate + Diphosphate + 5-Phospho-beta-D-ribosylamine in the cytosol. Glutamine Phosphoribosyldiphosphate Amidotransferase (EC 2.4.2.14), encoded by g.209242.CDS.386 or g.209242.CDS.165. Rhea 14908; KEGG R01072; MetaNetX MNXR100287.
- ATP + Glycine + 5-Phospho-beta-D-ribosylamine => ADP + N1-(5-Phospho-D-ribosyl)glycinamide + proton + hydrogenphosphate in the cytosol. phosphoribosylglycinamide synthetase (EC 6.3.4.13), encoded by g.209242.CDS.331. MetaNetX MNXR69784.
- 10-Formyltetrahydrofolate + N1-(5-Phospho-D-ribosyl)glycinamide => N2-Formyl-N1-(5-phospho-D-ribosyl)glycinamide + proton + 5,6,7,8-Tetrahydrofolate in the cytosol. phosphoribosylglycinamide formyltransferase, irreversible (EC 2.1.2.2), encoded by g.209242.CDS.492 or g.209242.CDS.492. MetaNetX MNXR2551.
- ATP + N2-Formyl-N1-(5-phospho-D-ribosyl)glycinamide + L-glutamine + Water => ADP + 2-(Formamido)-N1-(5-phospho-D-ribosyl)acetamidine + L-glutamate + proton + hydrogenphosphate in the cytosol. Phosphoribosylformylglycinamidine Synthase (EC 6.3.5.3), encoded by g.209242.CDS.958 and g.209242.CDS.369 and g.209242.CDS.153. MetaNetX MNXR103165.
- ATP + 2-(Formamido)-N1-(5-phospho-D-ribosyl)acetamidine => ADP + 5-amino-1-(5-phospho-D-ribosyl)imidazole + 2 proton + hydrogenphosphate in the cytosol. phosphoribosylaminoimidazole synthase (EC 6.3.3.1), encoded by g.209242.CDS.86 or g.209242.CDS.86. MetaNetX MNXR103157.
- 5-amino-1-(5-phospho-D-ribosyl)imidazole + ATP + Bicarbonate => 5-amino-1-(5-phospho-D-ribosyl)imidazole-4-carboxylate + ADP + proton + hydrogenphosphate in the cytosol. Phosphoribosylaminoimidazole carboxylase (EC 4.1.1.21), encoded by g.209242.CDS.251 and g.209242.CDS.123. MetaNetX MNXR79878.
- 5-amino-1-(5-phospho-D-ribosyl)imidazole-4-carboxylate + L-aspartate + ATP => (S)-2-[5-Amino-1-(5-phospho-D-ribosyl)imidazole-4-carboxamido]succinate + ADP + proton + hydrogenphosphate in the cytosol. phosphoribosylaminoimidazolesuccinocarboxamide synthase (EC 6.3.2.6), encoded by g.209242.CDS.696 or g.209242.CDS.86. MetaNetX MNXR103158.

Subsystem: Purine synthesis